NT5024 (franciscozorrilla/melanie_screen_GEMs): Valine, leucine and isoleucine degradation
Organism: an organism or community that the file does not name
4 reactions and 1 gene.
The model file names no subsystems; reactions are grouped by the subsystem or pathway that their identifiers have in BiGG, VMH, KEGG or MetaCyc, so a group may be only a fragment of its pathway.

1. 2 Methylprop 2 enoyl CoA  2 Methylbut 2 enoyl CoA (ECOAH9ir), EC 4.2.1.17
   H2O + Trans-2-Methylbut-2-enoyl-CoA ⇌ (S)-3-Hydroxy-2-methylbutyryl-CoA  (cytosol)
   Genes: NZ_CP089331_1_1687

2. 3 hydroxyacyl CoA dehydrogenase  2 Methylacetoacetyl CoA (HACD9), EC 1.1.1.35
   NAD+ + (S)-3-Hydroxy-2-methylbutyryl-CoA ⇌ H+ + NADH + 2-Methyl-3-acetoacetyl-CoA  (cytosol)

3. 2-Methylacetyl-CoA thiolase (MACCOAT), EC 2.3.1.9
   CoA + 2-Methyl-3-acetoacetyl-CoA → Acetyl-CoA + Propanoyl-CoA  (cytosol)

4. 2-oxoisovalerate dehydrogenase (acylating; 4-methyl-2-oxopentaoate) (OIVD1r), EC 1.2.1.25
   4-Methyl-2-oxopentanoate + CoA + NAD+ → CO2 + NADH + Isovaleryl-CoA  (cytosol)